D_piger (behzadk/ParaGEM): Valine, leucine, and isoleucine metabolism
Organism: an organism or community that the file does not name
16 reactions and 13 genes.
The model file names no subsystems; reactions are grouped by the subsystem or pathway that their identifiers have in BiGG, VMH, KEGG or MetaCyc, so a group may be only a fragment of its pathway.

1. Acetolactate synthase (ACLS), EC 2.2.1.6
   H+ + 2 Pyruvate → (S)-2-Acetolactate + CO2  (cytosol)
   Genes: (EEB33597_1 and EEB33598_1) or (EEB33597_1 and EEB34382_1)

2. Ketol-acid reductoisomerase (2,3-dihydroxy-3-methylbutanoate) (KARA1), EC 1.1.1.86
   (R)-2,3-Dihydroxy-3-methylbutanoate + Nicotinamide adenine dinucleotide phosphate ⇌ (S)-2-Acetolactate + H+ + Nicotinamide adenine dinucleotide phosphate - reduced  (cytosol)
   Genes: EEB33599_1

3. Dihydroxy-acid dehydratase (2,3-dihydroxy-3-methylbutanoate) (DHAD1), EC 4.2.1.9
   (R)-2,3-Dihydroxy-3-methylbutanoate → 3-Methyl-2-oxobutanoate + H2O  (cytosol)
   Genes: EEB32367_1

4. 2-isopropylmalate synthase (IPPS), EC 2.3.3.13
   3-Methyl-2-oxobutanoate + Acetyl-CoA + H2O → 3-Carboxy-3-hydroxy-4-methylpentanoate + Coenzyme A + H+  (cytosol)
   Genes: EEB32288_1

5. 2-isopropylmalate hydratase (IPPMIb), EC 4.2.1.33
   2-Isopropylmaleate + H2O ⇌ 3-Carboxy-3-hydroxy-4-methylpentanoate  (cytosol)
   Genes: EEB32289_1 and EEB32290_1

6. Valine transaminase (VALTA), EC 2.6.1.6
   2-Oxoglutarate + L-Valine ⇌ 3-Methyl-2-oxobutanoate + L-Glutamate  (cytosol)
   Genes: EEB32765_1 or EEB33165_1

7. Isoleucine transaminase (ILETA), EC 2.6.1.42
   2-Oxoglutarate + L-Isoleucine ⇌ (S)-3-Methyl-2-oxopentanoate + L-Glutamate  (cytosol)
   Genes: EEB32765_1 or EEB33165_1

8. Leucine transaminase (LEUTA), EC 2.6.1.67
   2-Oxoglutarate + L-Leucine ⇌ 4-Methyl-2-oxopentanoate + L-Glutamate  (cytosol)
   Genes: EEB33165_1

9. Leucine transaminase (irreversible) (LEUTAi), EC 2.6.1.67
   4-Methyl-2-oxopentanoate + L-Glutamate → 2-Oxoglutarate + L-Leucine  (cytosol)
   Genes: EEB32765_1

10. 3-isopropylmalate dehydrogenase (IPMD), EC 1.1.1.85
   3-Carboxy-2-hydroxy-4-methylpentanoate + Nicotinamide adenine dinucleotide → 3-Carboxy-4-methyl-2-oxopentanoate + H+ + Nicotinamide adenine dinucleotide - reduced  (cytosol)
   Genes: EEB32172_1

11. 2-Oxo-4-methyl-3-carboxypentanoate decarboxylation (OMCDC), EC 1.1.1.85
   3-Carboxy-4-methyl-2-oxopentanoate + H+ → 4-Methyl-2-oxopentanoate + CO2  (cytosol)
   Genes: EEB32172_1 (can also be spontaneous)

12. 3-isopropylmalate dehydratase (IPPMIa), EC 4.2.1.33
   3-Carboxy-2-hydroxy-4-methylpentanoate ⇌ 2-Isopropylmaleate + H2O  (cytosol)
   Genes: EEB32289_1 and EEB32290_1

13. L-threonine deaminase (THRD_L), EC 4.3.1.19
   L-Threonine → 2-Oxobutanoate + Ammonium  (cytosol)
   Genes: EEB32339_1 or EEB35006_1

14. 2-aceto-2-hydroxybutanoate synthase (ACHBS), EC 2.2.1.6
   2-Oxobutanoate + H+ + Pyruvate → (S)-2-Aceto-2-hydroxybutanoate + CO2  (cytosol)
   Genes: (EEB33597_1 and EEB33598_1) or (EEB33597_1 and EEB34382_1)

15. Ketol-acid reductoisomerase (2-Acetolactate) (KARA2), EC 1.1.1.86
   (S)-2-Aceto-2-hydroxybutanoate + H+ + Nicotinamide adenine dinucleotide phosphate - reduced ⇌ (R)-2,3-Dihydroxy-3-methylpentanoate + Nicotinamide adenine dinucleotide phosphate  (cytosol)
   Genes: EEB33599_1

16. Dihydroxy-acid dehydratase (2,3-dihydroxy-3-methylpentanoate) (DHAD2), EC 4.2.1.9
   (R)-2,3-Dihydroxy-3-methylpentanoate → (S)-3-Methyl-2-oxopentanoate + H2O  (cytosol)
   Genes: EEB32367_1

Genes: EEB33597_1, EEB33598_1, EEB34382_1, EEB32367_1, EEB32765_1, EEB33165_1, EEB32172_1, EEB32289_1, EEB32290_1, EEB32288_1, EEB33599_1, EEB32339_1, EEB35006_1